phosphopantothenate biosynthesis I in an organism or community that the file does not name
Subsystem of ecoli_k12_genome (kshitijtandon/fisabio-gapseq-workshop), a genome-scale metabolic model of an organism or community that the file does not name. It holds 7 reactions and 4 genes.

reaction | equation | compartment | EC | gene rule | PMID
rxn00905_c0: 2-dehydropantoate formaldehyde-lyase (3-methyl-2-oxobutanoate-forming) | Formaldehyde + 3-Methyl-2-oxobutanoate → 2-Dehydropantoate | cytosol | 2.1.2.11 | NP_414676.1 | -
rxn00912_c0: 5,10-Methylenetetrahydrofolate:3-methyl-2-oxobutanoate hydroxymethyltransferase | H2O + 5-10-Methylenetetrahydrofolate + 3-Methyl-2-oxobutanoate ⇌ Tetrahydrofolate + 2-Dehydropantoate | cytosol | 2.1.2.11 | NP_414676.1 | -
rxn01790_c0: (R)-Pantoate:NADP+ 2-oxidoreductase | NADP + Pantoate ⇌ H+ + NADPH + 2-Dehydropantoate | cytosol | 1.1.1.169 | NP_414959.1 | -
rxn01791_c0: (R)-Pantoate:beta-alanine ligase (AMP-forming) | ATP + beta-Alanine + Pantoate → PPi + 2 H+ + AMP + PAN | cytosol | 6.3.2.1 | NP_414675.1 | -
rxn12510_c0: ATP:pantothenate 4'-phosphotransferase | ATP + PAN → H+ + ADP + 4-phosphopantothenate | cytosol | 2.7.1.33 | NP_418405.1 | -
rxn02128_c0: ATP:pantothenate 4'-phosphotransferase | ATP + Pantetheine → H+ + ADP + Phosphopantetheine | cytosol | 2.7.1.33 | NP_418405.1 | -
rxn03047_c0: ATP:pantothenate 4'-phosphotransferase | ATP + N-Pantothenoylcysteine → H+ + ADP + (R)-4'-Phosphopantothenoyl-L-cysteine | cytosol | 2.7.1.33 | NP_418405.1 | -